One subsystem of Model Exported from COBRA Toolbox (emilpaulitz/PCM), a genome-scale metabolic model of an organism or community that the file does not name: 7 reactions and 4 genes.

1. chorismate hydroxymutase, EC 5.4.4.2
   2 H+, proton + Chorismate ⇌ Isochorismate  (chloroplast)
   Genes: At1g18870 or At1g74710
   Rhea 18985, 18986; KEGG R01717; MetaNetX MNXR100784

2. 2-succinyl-5-enolpyruvyl-6-hydroxy-3-cyclohexene-1-carboxylate synthase, EC 2.2.1.9
   alpha-Ketoglutarate, 2-Oxoglutarate + 2 H+, proton + Isochorismate → CO2, carbon dioxide + 2-Succinyl-5-enolpyruvyl-6-hydroxy-3-cyclohexene-1-carboxylate  (chloroplast)
   Genes: At1g68890/At1g68900
   Rhea 25593, 25594; KEGG R08165; MetaNetX MNXR146404
   Note: Imported from aragem model, gpr from Uniprot

3. 2-succinyl-6-hydroxy-2,4-cyclohexadiene-1-carboxylate synthase, EC 4.2.99.20
   2-Succinyl-5-enolpyruvyl-6-hydroxy-3-cyclohexene-1-carboxylate → Pyruvate + H+, proton + (1R,6R)-6-Hydroxy-2-succinylcyclohexa-2,4-diene-1-carboxylate  (chloroplast)
   Genes: At1g68890/At1g68900
   Rhea 25597, 25598; KEGG R08166; MetaNetX MNXR150168
   Note: Imported from aragem model, gpr from Uniprot

4. O-succinylbenzoate:CoA ligase (AMP-forming), EC 6.2.1.26
   Adenosine 5-triphosphate + CoA + 3 H+, proton + 2-Succinylbenzoate → Diphosphate, Pyrophosphate + Adenosine 5-monophosphate + 2-Succinylbenzoyl-CoA  (chloroplast)
   Genes: At1g30520
   Rhea 17009, 17010; KEGG R04030; MetaNetX MNXR146487
   Note: Imported from aragem model, gpr from Uniprot

5. 4-(2-carboxyphenyl)-4-oxobutanoyl-CoA dehydratase (cyclizing), EC 4.1.3.36
   2-Succinylbenzoyl-CoA → H2O, water + 1,4-Dihydroxy-2-naphthoyl-CoA  (chloroplast)
   Rhea 26562, 26563; KEGG R07263; MetaNetX MNXR110946
   Note: Evidence and GPR from Uniprot or BRENDA

6. 1,4-dihydroxy-2-naphthoyl-CoA hydrolase, EC 3.1.2.28
   H2O, water + 1,4-Dihydroxy-2-naphthoyl-CoA ⇌ CoA + 4 H+, proton + 1,4-Dihydroxy-2-naphthoate  (chloroplast)
   Rhea 26309, 26310; KEGG R07262; MetaNetX MNXR159798

7. (1R,6R)-6-hydroxy-2-succinylcyclohexa-2,4-diene-1-carboxylate hydrolyase (2-succinylbenzoate-forming), EC 4.2.1.113
   (1R,6R)-6-Hydroxy-2-succinylcyclohexa-2,4-diene-1-carboxylate → H2O, water + 2-Succinylbenzoate  (chloroplast)
   Genes: At1g68890/At1g68900
   Rhea 10196, 10197; KEGG R04031; MetaNetX MNXR148517
   Note: Imported from aragem model, gpr from Uniprot

Subsystem: MetaCyc:2-carboxy-1,4-naphthoquinol biosynthesis